L-arabinose degradation II in an organism or community that the file does not name
Subsystem of GCF_000203855.3_ASM20385v3_genomic (zimmmermann-kogadeeva-group/GEMsembler), a genome-scale metabolic model of an organism or community that the file does not name. It holds 27 reactions and 8 genes.

- NAD + Glycerol ⇌ H+ + NADH + D-Glyceraldehyde in the cytosol. Glycerol:NAD+ oxidoreductase (EC 1.1.1.1), encoded by NC_004567.2_3285168_3282628 or NC_004567.2_2497200_2496424 or NC_004567.2_3018741_3017896 or NC_004567.2_203381_204208. KEGG R01036; MetaNetX MNXR95709.
- NADP + Glycerol ⇌ H+ + NADPH + D-Glyceraldehyde in the cytosol. Glycerol:NADP+ oxidoreductase (EC 1.1.1.2), encoded by NC_004567.2_3285168_3282628 or NC_004567.2_2497200_2496424 or NC_004567.2_3018741_3017896 or NC_004567.2_203381_204208. KEGG R01041; MetaNetX MNXR95711.
- NADP + Xylitol ⇌ H+ + NADPH + Xylose in the cytosol. Xylitol:NADP+ oxidoreductase (EC 1.1.1.21, 1.1.1.139), encoded by NC_004567.2_2497200_2496424 or NC_004567.2_3018741_3017896 or NC_004567.2_203381_204208. KEGG R01431; MetaNetX MNXR105261.
- NAD + L-Lyxitol ⇌ H+ + NADH + L-Arabinose in the cytosol. L-Arabitol:NAD+ 1-oxidoreductase (EC 1.1.1.21, 1.1.1.139), encoded by NC_004567.2_2497200_2496424 or NC_004567.2_3018741_3017896 or NC_004567.2_203381_204208. KEGG R01758; MetaNetX MNXR107157.
- NADP + L-Lyxitol ⇌ H+ + NADPH + L-Arabinose in the cytosol. L-Arabitol:NADP+ 1-oxidoreductase (EC 1.1.1.21, 1.1.1.139), encoded by NC_004567.2_2497200_2496424 or NC_004567.2_3018741_3017896 or NC_004567.2_203381_204208. KEGG R01759; MetaNetX MNXR107158.
- NADP + Sorbitol ⇌ H+ + D-Glucose + NADPH in the cytosol. D-Glucitol:NADP+ 1-oxidoreductase (EC 1.1.1.21, 1.1.1.139), encoded by NC_004567.2_2497200_2496424 or NC_004567.2_3018741_3017896 or NC_004567.2_203381_204208.
- NADP + Xylitol ⇌ H+ + NADPH + L-Lyxulose in the cytosol. Xylitol:NADP+ 4-oxidoreductase (L-xylulose-forming) (EC 1.1.1.10), encoded by NC_004567.2_1787372_1786656. MetaNetX MNXR105265.
- NADP + 1,2-Propanediol ⇌ H+ + NADPH + Lactaldehyde in the cytosol. Propane-1,2-diol:NAD+ 1-oxidoreductase (EC 1.1.1.21, 1.1.1.139), encoded by NC_004567.2_2497200_2496424 or NC_004567.2_3018741_3017896 or NC_004567.2_203381_204208. KEGG R02259, R02577; MetaNetX MNXR107414.
- NAD + Lactaldehyde ⇌ H+ + NADH + 2-Oxopropanal in the cytosol. Lactaldehyde:NAD+ 1-oxidoreductase (EC 1.1.1.21, 1.1.1.139), encoded by NC_004567.2_2497200_2496424 or NC_004567.2_3018741_3017896 or NC_004567.2_203381_204208. KEGG R02531, R10715; MetaNetX MNXR95715.
- NAD + D-Lactaldehyde ⇌ H+ + NADH + 2-Oxopropanal in the cytosol. (R)-Lactaldehyde:NAD+ oxidoreductase (EC 1.1.1.78), encoded by NC_004567.2_3018741_3017896 or NC_004567.2_2497197_2496394 or NC_004567.2_203381_204208 or NC_004567.2_2496306_2495539 or NC_004567.2_119746_120546. KEGG R02527; MetaNetX MNXR101008.
- NAD + L-Lactaldehyde ⇌ H+ + NADH + 2-Oxopropanal in the cytosol. Lactaldehyde:NAD+ 1-oxidoreductase (EC 1.1.1.21, 1.1.1.139), encoded by NC_004567.2_2497200_2496424 or NC_004567.2_3018741_3017896 or NC_004567.2_203381_204208.
- NAD + Alditol ⇌ H+ + NADH + Aldose in the cytosol. Alditol:NAD+ 1-oxidoreductase (EC 1.1.1.21, 1.1.1.139), encoded by NC_004567.2_2497200_2496424 or NC_004567.2_3018741_3017896 or NC_004567.2_203381_204208. KEGG R02819; MetaNetX MNXR107749.
- NADP + Alditol ⇌ H+ + NADPH + Aldose in the cytosol. Alditol:NADP+ 1-oxidoreductase (EC 1.1.1.21, 1.1.1.139), encoded by NC_004567.2_2497200_2496424 or NC_004567.2_3018741_3017896 or NC_004567.2_203381_204208. KEGG R02820; MetaNetX MNXR107750.
- H+ + NADH + Galactose ⇌ NAD + Dulcose in the cytosol. galactitol:NAD+ 1-oxidoreductase (EC 1.1.1.21, 1.1.1.139), encoded by NC_004567.2_2497200_2496424 or NC_004567.2_3018741_3017896 or NC_004567.2_203381_204208. KEGG R01093; MetaNetX MNXR106821.
- H+ + NADPH + Galactose ⇌ NADP + Dulcose in the cytosol. galactitol:NADP+ 1-oxidoreductase (EC 1.1.1.21, 1.1.1.139), encoded by NC_004567.2_2497200_2496424 or NC_004567.2_3018741_3017896 or NC_004567.2_203381_204208. KEGG R01095; MetaNetX MNXR100003.
- H+ + NADH + beta D-Galactose ⇌ NAD + Dulcose in the cytosol. galactitol:NAD+ 1-oxidoreductase (EC 1.1.1.21, 1.1.1.139), encoded by NC_004567.2_2497200_2496424 or NC_004567.2_3018741_3017896 or NC_004567.2_203381_204208.
- H+ + NADH + alpha-D-Galactose ⇌ NAD + Dulcose in the cytosol. galactitol:NAD+ 1-oxidoreductase (EC 1.1.1.21, 1.1.1.139), encoded by NC_004567.2_2497200_2496424 or NC_004567.2_3018741_3017896 or NC_004567.2_203381_204208.
- H+ + NADPH + beta D-Galactose ⇌ NADP + Dulcose in the cytosol. galactitol:NADP+ 1-oxidoreductase (EC 1.1.1.21, 1.1.1.139), encoded by NC_004567.2_2497200_2496424 or NC_004567.2_3018741_3017896 or NC_004567.2_203381_204208.
- H+ + NADPH + alpha-D-Galactose ⇌ NADP + Dulcose in the cytosol. galactitol:NADP+ 1-oxidoreductase (EC 1.1.1.21, 1.1.1.139), encoded by NC_004567.2_2497200_2496424 or NC_004567.2_3018741_3017896 or NC_004567.2_203381_204208.
- NADP + Xylitol ⇌ H+ + NADPH + alpha-D-Xylose in the cytosol. xylitol:NADP+ oxidoreductase (EC 1.1.1.21, 1.1.1.139), encoded by NC_004567.2_2497200_2496424 or NC_004567.2_3018741_3017896 or NC_004567.2_203381_204208.
- NADP + Xylitol ⇌ H+ + NADPH + beta-D-Xylose in the cytosol. xylitol:NADP+ oxidoreductase (EC 1.1.1.21, 1.1.1.139), encoded by NC_004567.2_2497200_2496424 or NC_004567.2_3018741_3017896 or NC_004567.2_203381_204208.
- NAD + L-Lyxitol ⇌ H+ + NADH + beta-L-Arabinose in the cytosol. L-Arabitol:NAD+ 1-oxidoreductase (EC 1.1.1.21, 1.1.1.139), encoded by NC_004567.2_2497200_2496424 or NC_004567.2_3018741_3017896 or NC_004567.2_203381_204208.
- NADP + L-Lyxitol ⇌ H+ + NADPH + beta-L-Arabinose in the cytosol. L-Arabitol:NADP+ 1-oxidoreductase (EC 1.1.1.21, 1.1.1.139), encoded by NC_004567.2_2497200_2496424 or NC_004567.2_3018741_3017896 or NC_004567.2_203381_204208.
- NAD + L-Lyxitol ⇌ H+ + NADH + alpha-L-Arabinose in the cytosol. L-Arabitol:NAD+ 1-oxidoreductase (EC 1.1.1.21, 1.1.1.139), encoded by NC_004567.2_2497200_2496424 or NC_004567.2_3018741_3017896 or NC_004567.2_203381_204208.
- NADP + L-Lyxitol ⇌ H+ + NADPH + alpha-L-Arabinose in the cytosol. L-Arabitol:NADP+ 1-oxidoreductase (EC 1.1.1.21, 1.1.1.139), encoded by NC_004567.2_2497200_2496424 or NC_004567.2_3018741_3017896 or NC_004567.2_203381_204208.
- NADP + (2S)-propane-1,2-diol ⇌ H+ + NADPH + L-Lactaldehyde in the cytosol. Propane-1,2-diol:NAD+ 1-oxidoreductase (EC 1.1.1.21, 1.1.1.139), encoded by NC_004567.2_2497200_2496424 or NC_004567.2_3018741_3017896 or NC_004567.2_203381_204208.
- NADP + (R)-1,2-Propanediol ⇌ H+ + NADPH + D-Lactaldehyde in the cytosol. Propane-1,2-diol:NAD+ 1-oxidoreductase (EC 1.1.1.21, 1.1.1.139), encoded by NC_004567.2_2497200_2496424 or NC_004567.2_3018741_3017896 or NC_004567.2_203381_204208.

Genes: NC_004567.2_3285168_3282628, NC_004567.2_2497200_2496424, NC_004567.2_3018741_3017896, NC_004567.2_203381_204208, NC_004567.2_1787372_1786656, NC_004567.2_2497197_2496394, NC_004567.2_2496306_2495539, NC_004567.2_119746_120546